# Metabolic pathways - Leucoraja erinaceus (little skate) (part 2 of 13)
KEGG pathway leri01100
Organism: Leucoraja erinaceus (little skate) (Eukaryotes > Animals > other Vertebrates > Cartilaginous fishes)
Genes are placed on KEGG's reference pathway by orthology. The organism may not use every step.

## O-glycan biosynthesis, mannose type (core M3) (module M00872, complete in this genome)
9. (GalNAc)1 (GlcNAc)1 (Man)1 (Rib-ol)2 (Xyl)1 (P)3 (Ser/Thr)1 <=> (GalNAc)1 (GlcA)1 (GlcNAc)1 (Man)1 (Rib-ol)2 (Xyl)1 (P)3 (Ser/Thr)1. G13095 + UDP-D-glucuronate <=> G13096 + UDP (R12296, EC 2.4.1.-). Catalysed by beta-1,4-glucuronyltransferase 1: b4gat1 (129695107).
10. (GalNAc)1 (GlcA)1 (GlcNAc)1 (Man)1 (Rib-ol)2 (Xyl)1 (P)3 (Ser/Thr)1 <=> (GalNAc)1 (GlcA)1 (GlcNAc)1 (Man)1 (Rib-ol)2 (Xyl)2 (P)3 (Ser/Thr)1. G13096 + UDP-D-xylose <=> G13097 + UDP (R12297, EC 2.4.2.-). Catalysed by glycosyltransferase-like protein LARGE: large1 (129706239).
11. (GalNAc)1 (GlcA)1 (GlcNAc)1 (Man)1 (Rib-ol)2 (Xyl)2 (P)3 (Ser/Thr)1 <=> (GalNAc)1 (GlcA)2 (GlcNAc)1 (Man)1 (Rib-ol)2 (Xyl)2 (P)3 (Ser/Thr)1. G13097 + UDP-D-glucuronate <=> G13098 + UDP (R12298, EC 2.4.1.-). Catalysed by glycosyltransferase-like protein LARGE: large1.

## De novo purine biosynthesis, PRPP + glutamine => IMP (module M00048, complete in this genome)
1. 5-Phospho-alpha-D-ribose 1-diphosphate + L-Glutamine <=> 5-Phosphoribosylamine. 5-Phosphoribosylamine + Diphosphate + L-Glutamate <=> L-Glutamine + 5-Phospho-alpha-D-ribose 1-diphosphate + H2O (R01072, EC 2.4.2.14). Catalysed by amidophosphoribosyltransferase: ppat (129697292).
2. 5-Phosphoribosylamine <=> 5'-Phosphoribosylglycinamide. ATP + 5-Phosphoribosylamine + Glycine <=> ADP + Orthophosphate + 5'-Phosphoribosylglycinamide (R04144, EC 6.3.4.13). Catalysed by phosphoribosylamine--glycine ligase / phosphoribosylglycinamide formyltransferase / phosphoribosylformylglycinamidine cyclo-ligase: gart (129702967).
3. 5'-Phosphoribosylglycinamide <=> 5'-Phosphoribosyl-N-formylglycinamide. 10-Formyltetrahydrofolate + 5'-Phosphoribosylglycinamide <=> Tetrahydrofolate + 5'-Phosphoribosyl-N-formylglycinamide (R04325, EC 2.1.2.2). Catalysed by phosphoribosylamine--glycine ligase / phosphoribosylglycinamide formyltransferase / phosphoribosylformylglycinamidine cyclo-ligase: gart.
4. 5'-Phosphoribosyl-N-formylglycinamide <=> 2-(Formamido)-N1-(5'-phosphoribosyl)acetamidine. ATP + 5'-Phosphoribosyl-N-formylglycinamide + L-Glutamine + H2O <=> ADP + Orthophosphate + 2-(Formamido)-N1-(5'-phosphoribosyl)acetamidine + L-Glutamate (R04463, EC 6.3.5.3). Catalysed by phosphoribosylformylglycinamidine synthase: pfas (129706810).
5. 2-(Formamido)-N1-(5'-phosphoribosyl)acetamidine <=> Aminoimidazole ribotide. ATP + 2-(Formamido)-N1-(5'-phosphoribosyl)acetamidine <=> ADP + Orthophosphate + Aminoimidazole ribotide (R04208, EC 6.3.3.1). Catalysed by phosphoribosylamine--glycine ligase / phosphoribosylglycinamide formyltransferase / phosphoribosylformylglycinamidine cyclo-ligase: gart.
6. Aminoimidazole ribotide <=> 5-Carboxyamino-1-(5-phospho-D-ribosyl)imidazole. Reaction R07404. No gene is listed for this step.
7. 5-Carboxyamino-1-(5-phospho-D-ribosyl)imidazole <=> 1-(5-Phospho-D-ribosyl)-5-amino-4-imidazolecarboxylate. Reaction R07405. No gene is listed for this step.
Alternative to steps 6-7: Aminoimidazole ribotide <=> 1-(5-Phospho-D-ribosyl)-5-amino-4-imidazolecarboxylate. 1-(5-Phospho-D-ribosyl)-5-amino-4-imidazolecarboxylate <=> Aminoimidazole ribotide + CO2 (R04209, EC 4.1.1.21). Catalysed by phosphoribosylaminoimidazole carboxylase / phosphoribosylaminoimidazole-succinocarboxamide synthase: paics (129697301).
8. 1-(5-Phospho-D-ribosyl)-5-amino-4-imidazolecarboxylate <=> 1-(5'-Phosphoribosyl)-5-amino-4-(N-succinocarboxamide)-imidazole. ATP + 1-(5-Phospho-D-ribosyl)-5-amino-4-imidazolecarboxylate + L-Aspartate <=> ADP + Orthophosphate + 1-(5'-Phosphoribosyl)-5-amino-4-(N-succinocarboxamide)-imidazole (R04591, EC 6.3.2.6). Catalysed by phosphoribosylaminoimidazole carboxylase / phosphoribosylaminoimidazole-succinocarboxamide synthase: paics.
9. 1-(5'-Phosphoribosyl)-5-amino-4-(N-succinocarboxamide)-imidazole <=> 1-(5'-Phosphoribosyl)-5-amino-4-imidazolecarboxamide. 1-(5'-Phosphoribosyl)-5-amino-4-(N-succinocarboxamide)-imidazole <=> Fumarate + 1-(5'-Phosphoribosyl)-5-amino-4-imidazolecarboxamide (R04559, EC 4.3.2.2). Catalysed by adenylosuccinate lyase: adsl (129713762).
10. 1-(5'-Phosphoribosyl)-5-amino-4-imidazolecarboxamide <=> 1-(5'-Phosphoribosyl)-5-formamido-4-imidazolecarboxamide. 10-Formyltetrahydrofolate + 1-(5'-Phosphoribosyl)-5-amino-4-imidazolecarboxamide <=> Tetrahydrofolate + 1-(5'-Phosphoribosyl)-5-formamido-4-imidazolecarboxamide (R04560, EC 2.1.2.3). Catalysed by phosphoribosylaminoimidazolecarboxamide formyltransferase / IMP cyclohydrolase: atic (129698894).
11. 1-(5'-Phosphoribosyl)-5-formamido-4-imidazolecarboxamide <=> IMP. IMP + H2O <=> 1-(5'-Phosphoribosyl)-5-formamido-4-imidazolecarboxamide (R01127, EC 3.5.4.10). Catalysed by phosphoribosylaminoimidazolecarboxamide formyltransferase / IMP cyclohydrolase: atic.

## Lysine degradation, lysine => saccharopine => acetoacetyl-CoA (module M00032, complete in this genome)
1. L-Lysine <=> N6-(L-1,3-Dicarboxypropyl)-L-lysine. N6-(L-1,3-Dicarboxypropyl)-L-lysine + NADP+ + H2O <=> L-Lysine + 2-Oxoglutarate + NADPH + H+ (R00716, EC 1.5.1.8). Catalysed by alpha-aminoadipic semialdehyde synthase: aass (129706180).
2. N6-(L-1,3-Dicarboxypropyl)-L-lysine <=> L-2-Aminoadipate 6-semialdehyde. N6-(L-1,3-Dicarboxypropyl)-L-lysine + NAD+ + H2O <=> L-Glutamate + L-2-Aminoadipate 6-semialdehyde + NADH + H+ (R02313, EC 1.5.1.9). Catalysed by alpha-aminoadipic semialdehyde synthase: aass.
3. L-2-Aminoadipate 6-semialdehyde <=> L-2-Aminoadipate. L-2-Aminoadipate 6-semialdehyde + NAD+ + H2O <=> L-2-Aminoadipate + NADH + H+ (R03102, EC 1.2.1.31). Catalysed by aldehyde dehydrogenase family 7 member A1: aldh7a1 (129695789). Alternatively: L-2-Aminoadipate 6-semialdehyde + NADP+ + H2O <=> L-2-Aminoadipate + NADPH + H+ (R03103, EC 1.2.1.31). Catalysed by aldehyde dehydrogenase family 7 member A1: aldh7a1.
4. L-2-Aminoadipate <=> 2-Oxoadipate. L-2-Aminoadipate + 2-Oxoglutarate <=> 2-Oxoadipate + L-Glutamate (R01939, EC 2.6.1.39). Catalysed by kynurenine/2-aminoadipate aminotransferase: aadat (129695409).
5. 2-Oxoadipate + Enzyme N6-(lipoyl)lysine => [Dihydrolipoyllysine-residue succinyltransferase] S-glutaryldihydrolipoyllysine. 2-Oxoadipate + Enzyme N6-(lipoyl)lysine <=> [Dihydrolipoyllysine-residue succinyltransferase] S-glutaryldihydrolipoyllysine + CO2 (R01940, EC 1.2.4.-). Catalysed by 2-oxoadipate dehydrogenase E1 component: dhtkd1 (129707957). Alternatively: 2-Oxoadipate + Thiamin diphosphate <=> 4-Carboxy-1-hydroxybutyryl-ThPP + CO2 (R13166, EC 1.2.4.-). Catalysed by 2-oxoadipate dehydrogenase E1 component: dhtkd1. Then: 4-Carboxy-1-hydroxybutyryl-ThPP + Enzyme N6-(lipoyl)lysine <=> [Dihydrolipoyllysine-residue succinyltransferase] S-glutaryldihydrolipoyllysine + Thiamin diphosphate (R13167, EC 1.2.4.-). Catalysed by 2-oxoadipate dehydrogenase E1 component: dhtkd1.
6. [Dihydrolipoyllysine-residue succinyltransferase] S-glutaryldihydrolipoyllysine => Glutaryl-CoA. Glutaryl-CoA + Enzyme N6-(dihydrolipoyl)lysine <=> CoA + [Dihydrolipoyllysine-residue succinyltransferase] S-glutaryldihydrolipoyllysine (R02571, EC 2.3.1.61). Catalysed by 2-oxoglutarate dehydrogenase E2 component (dihydrolipoamide succinyltransferase): dlst (129699995).
Alternative to steps 5-6: 2-Oxoadipate <=> Glutaryl-CoA. 2-Oxoadipate + CoA + NAD+ <=> Glutaryl-CoA + CO2 + NADH + H+ (R01933, EC 1.2.1.-). Catalysed by dihydrolipoyl dehydrogenase: dldh (129707622); 2-oxoglutarate dehydrogenase E2 component (dihydrolipoamide succinyltransferase): dlst; 2-oxoadipate dehydrogenase E1 component: dhtkd1.
7. New starting compound: Enzyme N6-(dihydrolipoyl)lysine <=> Enzyme N6-(lipoyl)lysine. Enzyme N6-(dihydrolipoyl)lysine + NAD+ <=> Enzyme N6-(lipoyl)lysine + NADH + H+ (R07618, EC 1.8.1.4). Catalysed by dihydrolipoyl dehydrogenase: dldh.
8. From the product of step 6: Glutaryl-CoA <=> Crotonoyl-CoA. Glutaryl-CoA + Electron-transferring flavoprotein <=> Crotonoyl-CoA + Reduced electron-transferring flavoprotein + CO2 (R02488, EC 1.3.8.6). Catalysed by glutaryl-CoA dehydrogenase: 129714353.
9. Crotonoyl-CoA <=> (S)-3-Hydroxybutanoyl-CoA. Reaction R03026 (echs1, 129697175), as in step 26 of module M00087.
10. (S)-3-Hydroxybutanoyl-CoA <=> Acetoacetyl-CoA. Reaction R01975 (hadh), as in step 27 of module M00087.

## Leucine degradation, leucine => acetoacetate + acetyl-CoA (module M00036, complete in this genome)
1. L-Leucine <=> 4-Methyl-2-oxopentanoate. L-Leucine + 2-Oxoglutarate <=> 4-Methyl-2-oxopentanoate + L-Glutamate (R01090, EC 2.6.1.42). Catalysed by branched-chain amino acid aminotransferase: bcat1 (129707667), 129713842.
2. 4-Methyl-2-oxopentanoate + Enzyme N6-(lipoyl)lysine => [Dihydrolipoyllysine-residue (2-methylpropanoyl)transferase] S-(3-methylbutanoyl)dihydrolipoyllysine. 4-Methyl-2-oxopentanoate + Thiamin diphosphate <=> 3-Methyl-1-hydroxybutyl-ThPP + CO2 (R07601, EC 1.2.4.4). Catalysed by 2-oxoisovalerate dehydrogenase E1 component subunit alpha: bckdha (129714177); 2-oxoisovalerate dehydrogenase E1 component subunit beta: bckdhb (129697469). Then: 3-Methyl-1-hydroxybutyl-ThPP + Enzyme N6-(lipoyl)lysine <=> [Dihydrolipoyllysine-residue (2-methylpropanoyl)transferase] S-(3-methylbutanoyl)dihydrolipoyllysine + Thiamin diphosphate (R07602, EC 1.2.4.4). Catalysed by 2-oxoisovalerate dehydrogenase E1 component subunit alpha: bckdha; 2-oxoisovalerate dehydrogenase E1 component subunit beta: bckdhb.
3. [Dihydrolipoyllysine-residue (2-methylpropanoyl)transferase] S-(3-methylbutanoyl)dihydrolipoyllysine <=> 3-Methylbutanoyl-CoA + Enzyme N6-(dihydrolipoyl)lysine. 3-Methylbutanoyl-CoA + Enzyme N6-(dihydrolipoyl)lysine <=> CoA + [Dihydrolipoyllysine-residue (2-methylpropanoyl)transferase] S-(3-methylbutanoyl)dihydrolipoyllysine (R04097, EC 2.3.1.168). Catalysed by 2-oxoisovalerate dehydrogenase E2 component (dihydrolipoyl transacylase): dbt (129701239).
4. Enzyme N6-(dihydrolipoyl)lysine <=> Enzyme N6-(lipoyl)lysine. Reaction R07618 (dldh), as in step 7 of module M00032.
5. From the product of step 3: 3-Methylbutanoyl-CoA <=> 3-Methylcrotonyl-CoA. 3-Methylbutanoyl-CoA + FAD <=> 3-Methylcrotonyl-CoA + FADH2 (R04095, EC 1.3.8.4, 1.3.8.7). Catalysed by acyl-CoA dehydrogenase: acadm; isovaleryl-CoA dehydrogenase: ivd (129700475).
6. 3-Methylcrotonyl-CoA <=> 3-Methylglutaconyl-CoA. ATP + 3-Methylcrotonyl-CoA + HCO3- <=> ADP + Orthophosphate + 3-Methylglutaconyl-CoA (R04138, EC 6.4.1.4). Catalysed by 3-methylcrotonyl-CoA carboxylase alpha subunit: mccc1 (129703193); 3-methylcrotonyl-CoA carboxylase beta subunit: mccc2 (129695332), si:ch211-198n5.11 (129701009).
7. 3-Methylglutaconyl-CoA <=> (S)-3-Hydroxy-3-methylglutaryl-CoA. (S)-3-Hydroxy-3-methylglutaryl-CoA <=> 3-Methylglutaconyl-CoA + H2O (R02085, EC 4.2.1.18). Catalysed by methylglutaconyl-CoA hydratase: auh (129695687).
8. (S)-3-Hydroxy-3-methylglutaryl-CoA <=> Acetoacetate. (S)-3-Hydroxy-3-methylglutaryl-CoA <=> Acetyl-CoA + Acetoacetate (R01360, EC 4.1.3.4). Catalysed by hydroxymethylglutaryl-CoA lyase: hmgcll1 (129697027), 129709707.

## Glucuronate pathway (uronate pathway) (module M00014, complete in this genome)
1. UDP-glucose <=> UDP-glucuronate. UDP-glucose + H2O + 2 NAD+ <=> UDP-glucuronate + 2 NADH + 2 H+ (R00286, EC 1.1.1.22). Catalysed by UDPglucose 6-dehydrogenase: ugdh (129698339), 129701545.
2. UDP-glucuronate <=> beta-D-Glucuronoside. UDP-glucuronate + ROH <=> UDP + beta-D-Glucuronoside (R01383, EC 2.4.1.17). Catalysed by glucuronosyltransferase: 129695342, 129698935, 129698936, 129698937, 129705278, 129705279, 129705280, 129712786, 129712787, 129712788, 129712789, 129712791, 129712792, 129712795, 129712796, 129712797, 129712799, 129712800, 129712802, 129712803, 129712804, 129712805, 129712806.
3. beta-D-Glucuronoside <=> D-Glucuronate. H2O + beta-D-Glucuronoside <=> D-Glucuronate + Alcohol (R01478, EC 3.2.1.31). Catalysed by beta-glucuronidase: gusb (129710804); klotho: kl (129698027).
4. D-Glucuronate <=> L-Gulonate. L-Gulonate + NADP+ <=> D-Glucuronate + NADPH + H+ (R01481, EC 1.1.1.2). Catalysed by alcohol dehydrogenase (NADP+): akr1a1a (129695960), akr1a1b (129700891).
5. L-Gulonate <=> 3-Dehydro-L-gulonate. L-Gulonate + NAD+ <=> 3-Dehydro-L-gulonate + NADH + H+ (R02640, EC 1.1.1.45). Catalysed by L-gulonate 3-dehydrogenase: cryl1 (129698105).
6. 3-Dehydro-L-gulonate <=> L-Xylulose. 3-Dehydro-L-gulonate <=> L-Xylulose + CO2 (R01905, EC 4.1.1.34). Catalysed by dehydro-L-gulonate decarboxylase: bkgd (129710800).
7. L-Xylulose <=> Xylitol. Xylitol + NADP+ <=> L-Xylulose + NADPH + H+ (R01904, EC 1.1.1.10). Catalysed by L-xylulose reductase: dcxr (129708423).
8. Xylitol <=> D-Xylulose. Xylitol + NAD+ <=> D-Xylulose + NADH + H+ (R01896, EC 1.1.1.14). Catalysed by L-iditol 2-dehydrogenase: 129713462, 129713463, 129713464, 129713465, 129713470.
9. D-Xylulose <=> D-Xylulose 5-phosphate. ATP + D-Xylulose <=> ADP + D-Xylulose 5-phosphate (R01639, EC 2.7.1.17). Catalysed by xylulokinase: xylb (129714286).

## N-glycan biosynthesis, complex type (module M00075, complete in this genome)
1. (GlcNAc)3 (Man)5 (Asn)1 <=> (GlcNAc)3 (Man)3 (Asn)1. G00013 + 2 H2O <=> G00014 + 2 alpha-D-Mannose (R05984, EC 3.2.1.114). Catalysed by alpha-mannosidase II: man2a1 (129695847), man2a2 (129713516).
2. (GlcNAc)3 (Man)3 (Asn)1 <=> (GlcNAc)4 (Man)3 (Asn)1. UDP-N-acetyl-D-glucosamine + G00014 <=> UDP + G00015 (R05985, EC 2.4.1.143). Catalysed by alpha-1,6-mannosyl-glycoprotein beta-1,2-N-acetylglucosaminyltransferase: mgat2 (129700532).
3. (GlcNAc)4 (Man)3 (Asn)1 <=> (GlcNAc)5 (Man)3 (Asn)1. UDP-N-acetyl-D-glucosamine + G00015 <=> UDP + G00019 (R05986, EC 2.4.1.144). Catalysed by beta-1,4-mannosyl-glycoprotein beta-1,4-N-acetylglucosaminyltransferase: mgat3b (129713741).
4. From the product of step 2: (GlcNAc)4 (Man)3 (Asn)1 <=> (GlcNAc)5 (Man)3 (Asn)1. UDP-N-acetyl-D-glucosamine + G00015 <=> UDP + G00020 (R05987, EC 2.4.1.145). Catalysed by alpha-1,3-mannosylglycoprotein beta-1,4-N-acetylglucosaminyltransferase A/B: mgat4a (129697862), mgat4b (129701580).
5. (GlcNAc)5 (Man)3 (Asn)1 <=> (GlcNAc)6 (Man)3 (Asn)1. UDP-N-acetyl-D-glucosamine + G00020 <=> UDP + G00021 (R05991, EC 2.4.1.155). Catalysed by alpha-1,3(6)-mannosylglycoprotein beta-1,6-N-acetyl-glucosaminyltransferase: mgat5 (129699028), 129712590; mannosyl alpha-1,6-glycoprotein beta-1,6-N-acetyl-glucosaminyltransferase, isozyme B: 129708449.
6. (GlcNAc)6 (Man)3 (Asn)1 <=> (GlcNAc)7 (Man)3 (Asn)1. UDP-N-acetyl-D-glucosamine + G00021 <=> UDP + G00022 (R05992, EC 2.4.1.201). Catalysed by alpha-1,3-mannosylglycoprotein beta-1,4-N-acetylglucosaminyltransferase C: mgat4c (129706441), 129708636.
7. From the product of step 2: (GlcNAc)4 (Man)3 (Asn)1 <=> Core fucose. GDP-L-fucose + G00015 <=> GDP + Core fucose (R05988, EC 2.4.1.68). Catalysed by glycoprotein 6-alpha-L-fucosyltransferase: 129700355.
8. Core fucose <=> (Gal)2 (GlcNAc)4 (LFuc)1 (Man)3 (Asn)1. 2 UDP-D-galactose + Core fucose <=> 2 UDP + G00017 (R05989, EC 2.4.1.38). Catalysed by beta-1,4-galactosyltransferase 1: 129695578; beta-1,4-galactosyltransferase 2: b4galt2 (129700870), 129711099; beta-1,4-galactosyltransferase 3: 129698251, b4galt3 (129708716).
9. (Gal)2 (GlcNAc)4 (LFuc)1 (Man)3 (Asn)1 <=> DS 3. 2 CMP-N-acetylneuraminate + G00017 <=> 2 CMP + DS 3 (R05990, EC 2.4.3.1). Catalysed by beta-galactoside alpha-2,6-sialyltransferase (sialyltransferase 1): 129703771.

## Adenine ribonucleotide degradation, AMP => Urate (module M00958, complete in this genome)
1. AMP <=> IMP. AMP + H2O <=> IMP + Ammonia (R00181, EC 3.5.4.6). Catalysed by AMP deaminase: 129705667, 129708835, 129708898.
2. IMP <=> Inosine. IMP + H2O <=> Inosine + Orthophosphate (R01126, EC 3.1.3.5). Catalysed by 5'-nucleotidase: 129696883, 129697153, 129697154, nt5c2a (129704199), 129705745, 129706993, 129713156; 5'-nucleotidase: nt5e (129699563).
3. From the substrate of step 1: AMP <=> Adenosine. AMP + H2O <=> Adenosine + Orthophosphate (R00183, EC 3.1.3.5). Catalysed by 5'-nucleotidase: 129696883, 129697153, 129697154, nt5c2a, 129705745, 129706993, 129713156; 5'-nucleotidase: nt5e.
4. Adenosine <=> Inosine. Adenosine + H2O <=> Inosine + Ammonia (R01560, EC 3.5.4.4). Catalysed by adenosine deaminase: ada (129707473); purine-nucleoside/S-methyl-5'-thioadenosine phosphorylase / adenosine deaminase: lacc1 (129702806); adenosine deaminase CECR1: ada2a (129706075).
5. Inosine <=> Hypoxanthine. Inosine + Orthophosphate <=> Hypoxanthine + alpha-D-Ribose 1-phosphate (R01863, EC 2.4.2.1). Catalysed by purine-nucleoside phosphorylase: pnp6 (129705247), pnp4a (129707586); purine-nucleoside/S-methyl-5'-thioadenosine phosphorylase / adenosine deaminase: lacc1.
6. Hypoxanthine <=> Xanthine. Hypoxanthine + NAD+ + H2O <=> Xanthine + NADH + H+ (R01768, EC 1.17.1.4). Catalysed by xanthine dehydrogenase/oxidase: 129695930, 129697556, 129697635. Alternatively: Hypoxanthine + Oxygen + H2O <=> Xanthine + Hydrogen peroxide (R01769, EC 1.17.3.2). Catalysed by xanthine dehydrogenase/oxidase: 129695930, 129697556, 129697635.
7. Xanthine <=> Urate. Xanthine + NAD+ + H2O <=> Urate + NADH + H+ (R02103, EC 1.17.1.4). Catalysed by xanthine dehydrogenase/oxidase: 129695930, 129697556, 129697635. Alternatively: Xanthine + H2O + Oxygen <=> Urate + Hydrogen peroxide (R02107, EC 1.17.3.2). Catalysed by xanthine dehydrogenase/oxidase: 129695930, 129697556, 129697635.

## Deoxyribonucleotide biosynthesis, ADP/GDP/CDP/UDP => dATP/dGTP/dCTP/dUTP (module M00053, complete in this genome)
1. ADP <=> dADP. dADP + Thioredoxin disulfide + H2O <=> Thioredoxin + ADP (R02017, EC 1.17.4.1). Catalysed by ribonucleoside-diphosphate reductase subunit M1: rrm1 (129698341); ribonucleoside-diphosphate reductase subunit M2: 129697083, rrm2l (129709752).
2. dADP <=> dATP. ATP + dADP <=> ADP + dATP (R01137, EC 2.7.4.6). Catalysed by nucleoside-diphosphate kinase: nme6 (129699372), nme7 (129702730), nme4 (129706888), 129707050, 129708474; adenylate/nucleoside-diphosphate kinase: ak9 (129696879).
3. New starting compound: GDP <=> dGDP. dGDP + Thioredoxin disulfide + H2O <=> GDP + Thioredoxin (R02019, EC 1.17.4.1). Catalysed by ribonucleoside-diphosphate reductase subunit M1: rrm1; ribonucleoside-diphosphate reductase subunit M2: 129697083, rrm2l.
4. dGDP <=> dGTP. ATP + dGDP <=> ADP + dGTP (R01857, EC 2.7.4.6). Catalysed by nucleoside-diphosphate kinase: nme6, nme7, nme4, 129707050, 129708474; adenylate/nucleoside-diphosphate kinase: ak9.
5. New starting compound: CDP <=> dCDP. dCDP + Thioredoxin disulfide + H2O <=> Thioredoxin + CDP (R02024, EC 1.17.4.1). Catalysed by ribonucleoside-diphosphate reductase subunit M1: rrm1; ribonucleoside-diphosphate reductase subunit M2: 129697083, rrm2l.
6. dCDP <=> dCTP. ATP + dCDP <=> ADP + dCTP (R02326, EC 2.7.4.6). Catalysed by nucleoside-diphosphate kinase: nme6, nme7, nme4, 129707050, 129708474; adenylate/nucleoside-diphosphate kinase: ak9.
7. New starting compound: UDP <=> dUDP. dUDP + Thioredoxin disulfide + H2O <=> Thioredoxin + UDP (R02018, EC 1.17.4.1). Catalysed by ribonucleoside-diphosphate reductase subunit M1: rrm1; ribonucleoside-diphosphate reductase subunit M2: 129697083, rrm2l.
8. dUDP <=> dUTP. ATP + dUDP <=> ADP + dUTP (R02331, EC 2.7.4.6). Catalysed by nucleoside-diphosphate kinase: nme6, nme7, nme4, 129707050, 129708474; adenylate/nucleoside-diphosphate kinase: ak9.

## Heparan sulfate degradation (module M00078, complete in this genome)
1. Heparan sulfate <=> (GlcA)2 (GlcN)1 (GlcNAc)1 (LIdoA)1 (S)4. Heparan sulfate + H2O <=> Heparan sulfate + G13034 (R07811, EC 3.2.1.166, 3.2.1.-). Catalysed by heparanase: hpse (129701247); heparanase 2: hpse2 (129704134).
2. (GlcA)2 (GlcN)1 (GlcNAc)1 (LIdoA)1 (S)4 <=> (GlcA)2 (GlcN)1 (GlcNAc)1 (LIdoA)1 (S)3. G13034 + H2O <=> G13035 + Sulfate (R07812, EC 3.1.6.13). Catalysed by iduronate 2-sulfatase: ids (129702287).
3. (GlcA)2 (GlcN)1 (GlcNAc)1 (LIdoA)1 (S)3 <=> (GlcA)2 (GlcN)1 (GlcNAc)1 (S)3. G13035 + H2O <=> G13036 + L-Iduronic acid (R07813, EC 3.2.1.76). Catalysed by L-iduronidase: idua (129704107).
4. (GlcA)2 (GlcN)1 (GlcNAc)1 (S)3 <=> (GlcA)2 (GlcN)1 (GlcNAc)1 (S)2. G13036 + H2O <=> G13037 + Sulfate (R07814, EC 3.10.1.1). Catalysed by N-sulfoglucosamine sulfohydrolase: sgsh (129708196).
5. (GlcA)2 (GlcN)1 (GlcNAc)1 (S)2 <=> (GlcA)2 (GlcNAc)2 (S)2. Acetyl-CoA + G13037 <=> CoA + G13038 (R07815, EC 2.3.1.78). Catalysed by heparan-alpha-glucosaminide N-acetyltransferase: 129701218, si:dkey-192p21.6 (129712936).
6. (GlcA)2 (GlcNAc)2 (S)2 <=> (GlcA)2 (GlcNAc)1 (S)2. G13038 + H2O <=> G13039 + N-Acetyl-D-glucosamine (R07816, EC 3.2.1.50). Catalysed by alpha-N-acetylglucosaminidase: naglu (129710049).
7. (GlcA)2 (GlcNAc)1 (S)2 <=> (GlcA)2 (GlcNAc)1 (S)1. Reaction R07817. No gene is listed for this step.
8. (GlcA)2 (GlcNAc)1 (S)1 <=> (GlcA)1 (GlcNAc)1 (S)1. G13040 + H2O <=> G09660 + D-Glucuronate (R07818, EC 3.2.1.31). Catalysed by beta-glucuronidase: gusb.
9. (GlcA)1 (GlcNAc)1 (S)1 <=> (GlcA)1 (GlcNAc)1. G09660 + H2O <=> G02632 + Sulfate (R07819, EC 3.1.6.14). Catalysed by N-acetylglucosamine-6-sulfatase: gnsa (129706463), gnsb (129713195).

## beta-Oxidation, peroxisome, VLCFA (module M00861, complete in this genome)
1. (6Z,9Z,12Z,15Z,18Z,21Z)-Tetracosahexaenoyl-CoA => (2E,6Z,9Z,12Z,15Z,18Z,21Z)-Tetracosaheptaenoyl-CoA. (6Z,9Z,12Z,15Z,18Z,21Z)-Tetracosahexaenoyl-CoA + Oxygen <=> (2E,6Z,9Z,12Z,15Z,18Z,21Z)-Tetracosaheptaenoyl-CoA + Hydrogen peroxide (R07934, EC 1.3.3.6). Catalysed by acyl-CoA oxidase: acox1.
2. (2E,6Z,9Z,12Z,15Z,18Z,21Z)-Tetracosaheptaenoyl-CoA => (3R,6Z,9Z,12Z,15Z,18Z,21Z)-3-Hydroxytetracosahexaenoyl-CoA. (3R,6Z,9Z,12Z,15Z,18Z,21Z)-3-Hydroxytetracosahexaenoyl-CoA <=> (2E,6Z,9Z,12Z,15Z,18Z,21Z)-Tetracosaheptaenoyl-CoA + H2O (R07935, EC 4.2.1.119). Catalysed by (3R)-3-hydroxyacyl-CoA dehydrogenase / 3a,7a,12a-trihydroxy-5b-cholest-24-enoyl-CoA hydratase / enoyl-CoA hydratase 2: hsd17b4 (129695811).
3. (3R,6Z,9Z,12Z,15Z,18Z,21Z)-3-Hydroxytetracosahexaenoyl-CoA => (6Z,9Z,12Z,15Z,18Z,21Z)-3-Oxotetracosahexaenoyl-CoA. (3R,6Z,9Z,12Z,15Z,18Z,21Z)-3-Hydroxytetracosahexaenoyl-CoA + NAD+ <=> (6Z,9Z,12Z,15Z,18Z,21Z)-3-Oxotetracosahexaenoyl-CoA + NADH + H+ (R07936, EC 1.1.1.-). Catalysed by (3R)-3-hydroxyacyl-CoA dehydrogenase / 3a,7a,12a-trihydroxy-5b-cholest-24-enoyl-CoA hydratase / enoyl-CoA hydratase 2: hsd17b4.
4. (6Z,9Z,12Z,15Z,18Z,21Z)-3-Oxotetracosahexaenoyl-CoA => (4Z,7Z,10Z,13Z,16Z,19Z)-Docosahexaenoyl-CoA. (4Z,7Z,10Z,13Z,16Z,19Z)-Docosahexaenoyl-CoA + Acetyl-CoA <=> CoA + (6Z,9Z,12Z,15Z,18Z,21Z)-3-Oxotetracosahexaenoyl-CoA (R07937, EC 2.3.1.176). Catalysed by sterol carrier protein 2: scp2a (129700988).
5. New starting compound: (6Z,9Z,12Z,15Z,18Z)-Tetracosapentaenoyl-CoA => (2E,6Z,9Z,12Z,15Z,18Z)-Tetracosahexaenoyl-CoA. (6Z,9Z,12Z,15Z,18Z)-Tetracosapentaenoyl-CoA + Oxygen <=> (2E,6Z,9Z,12Z,15Z,18Z)-Tetracosahexaenoyl-CoA + Hydrogen peroxide (R07950, EC 1.3.3.6). Catalysed by acyl-CoA oxidase: acox1.
6. (2E,6Z,9Z,12Z,15Z,18Z)-Tetracosahexaenoyl-CoA => (3R,6Z,9Z,12Z,15Z,18Z)-3-Hydroxytetracosapentaenoyl-CoA. (3R,6Z,9Z,12Z,15Z,18Z)-3-Hydroxytetracosapentaenoyl-CoA <=> (2E,6Z,9Z,12Z,15Z,18Z)-Tetracosahexaenoyl-CoA + H2O (R07951, EC 4.2.1.119). Catalysed by (3R)-3-hydroxyacyl-CoA dehydrogenase / 3a,7a,12a-trihydroxy-5b-cholest-24-enoyl-CoA hydratase / enoyl-CoA hydratase 2: hsd17b4.
7. (3R,6Z,9Z,12Z,15Z,18Z)-3-Hydroxytetracosapentaenoyl-CoA => (6Z,9Z,12Z,15Z,18Z)-3-Oxotetracosapentaenoyl-CoA. (3R,6Z,9Z,12Z,15Z,18Z)-3-Hydroxytetracosapentaenoyl-CoA + NAD+ <=> (6Z,9Z,12Z,15Z,18Z)-3-Oxotetracosapentaenoyl-CoA + NADH + H+ (R07952, EC 1.1.1.-). Catalysed by (3R)-3-hydroxyacyl-CoA dehydrogenase / 3a,7a,12a-trihydroxy-5b-cholest-24-enoyl-CoA hydratase / enoyl-CoA hydratase 2: hsd17b4.
8. (6Z,9Z,12Z,15Z,18Z)-3-Oxotetracosapentaenoyl-CoA => (4Z,7Z,10Z,13Z,16Z)-Docosapentaenoyl-CoA. (4Z,7Z,10Z,13Z,16Z)-Docosapentaenoyl-CoA + Acetyl-CoA <=> CoA + (6Z,9Z,12Z,15Z,18Z)-3-Oxotetracosapentaenoyl-CoA (R07953, EC 2.3.1.176). Catalysed by sterol carrier protein 2: scp2a.

## Heme biosynthesis, animals and fungi, glycine => heme (module M00868, complete in this genome)
1. Glycine <=> 5-Aminolevulinate. Succinyl-CoA + Glycine <=> 5-Aminolevulinate + CoA + CO2 (R00830, EC 2.3.1.37). Catalysed by 5-aminolevulinate synthase: alas1 (129704859), 129715109.
2. 5-Aminolevulinate <=> Porphobilinogen. 2 5-Aminolevulinate <=> Porphobilinogen + 2 H2O (R00036, EC 4.2.1.24). Catalysed by porphobilinogen synthase: alad (129712179).
3. Porphobilinogen <=> Hydroxymethylbilane. 4 Porphobilinogen + H2O <=> Hydroxymethylbilane + 4 Ammonia (R00084, EC 2.5.1.61). Catalysed by hydroxymethylbilane synthase: hmbsb (129712366).
4. Hydroxymethylbilane <=> Uroporphyrinogen III. Hydroxymethylbilane <=> Uroporphyrinogen III + H2O (R03165, EC 4.2.1.75). Catalysed by uroporphyrinogen-III synthase: uros (129703969).
5. Uroporphyrinogen III <=> Coproporphyrinogen III. Uroporphyrinogen III <=> Coproporphyrinogen III + 4 CO2 (R03197, EC 4.1.1.37). Catalysed by uroporphyrinogen decarboxylase: urod (129700866).
6. Coproporphyrinogen III <=> Protoporphyrinogen IX. Coproporphyrinogen III + Oxygen <=> Protoporphyrinogen IX + 2 CO2 + 2 H2O (R03220, EC 1.3.3.3). Catalysed by coproporphyrinogen III oxidase: cpox (129702951).
7. Protoporphyrinogen IX <=> Protoporphyrin. Protoporphyrinogen IX + 3 Oxygen <=> Protoporphyrin + 3 Hydrogen peroxide (R03222, EC 1.3.3.4). Catalysed by protoporphyrinogen/coproporphyrinogen III oxidase: ppox (129708718).
8. Protoporphyrin <=> Heme. Protoporphyrin + Fe2+ <=> Heme + 2 H+ (R00310, EC 4.98.1.1). Catalysed by protoporphyrin/coproporphyrin ferrochelatase: fech (129714780).

## beta-Oxidation, peroxisome, tri/dihydroxycholestanoyl-CoA => choloyl/chenodeoxycholoyl-CoA (module M00862, complete in this genome)
1. (25S)-3alpha,7alpha,12alpha-Trihydroxy-5beta-cholestan-26-oyl-CoA <=> (24E)-3alpha,7alpha,12alpha-Trihydroxy-5beta-cholest-24-enoyl-CoA. (25S)-3alpha,7alpha,12alpha-Trihydroxy-5beta-cholestan-26-oyl-CoA + Acceptor <=> (24E)-3alpha,7alpha,12alpha-Trihydroxy-5beta-cholest-24-enoyl-CoA + Reduced acceptor (R08735, EC 1.17.99.3). Catalysed by 3alpha,7alpha,12alpha-trihydroxy-5beta-cholestanoyl-CoA 24-hydroxylase: 129704474.
2. (24E)-3alpha,7alpha,12alpha-Trihydroxy-5beta-cholest-24-enoyl-CoA <=> (24R,25R)-3alpha,7alpha,12alpha,24-Tetrahydroxy-5beta-cholestanoyl-CoA. (24R,25R)-3alpha,7alpha,12alpha,24-Tetrahydroxy-5beta-cholestanoyl-CoA <=> (24E)-3alpha,7alpha,12alpha-Trihydroxy-5beta-cholest-24-enoyl-CoA + H2O (R04813, EC 4.2.1.107). Catalysed by (3R)-3-hydroxyacyl-CoA dehydrogenase / 3a,7a,12a-trihydroxy-5b-cholest-24-enoyl-CoA hydratase / enoyl-CoA hydratase 2: hsd17b4.
3. (24R,25R)-3alpha,7alpha,12alpha,24-Tetrahydroxy-5beta-cholestanoyl-CoA <=> 3alpha,7alpha,12alpha-Trihydroxy-5beta-24-oxocholestanoyl-CoA. (24R,25R)-3alpha,7alpha,12alpha,24-Tetrahydroxy-5beta-cholestanoyl-CoA + NAD+ <=> 3alpha,7alpha,12alpha-Trihydroxy-5beta-24-oxocholestanoyl-CoA + NADH + H+ (R04812, EC 1.1.1.-). Catalysed by (3R)-3-hydroxyacyl-CoA dehydrogenase / 3a,7a,12a-trihydroxy-5b-cholest-24-enoyl-CoA hydratase / enoyl-CoA hydratase 2: hsd17b4.
4. 3alpha,7alpha,12alpha-Trihydroxy-5beta-24-oxocholestanoyl-CoA <=> Choloyl-CoA. Propanoyl-CoA + Choloyl-CoA <=> CoA + 3alpha,7alpha,12alpha-Trihydroxy-5beta-24-oxocholestanoyl-CoA (R03719, EC 2.3.1.176). Catalysed by sterol carrier protein 2: scp2a.
5. New starting compound: (25S)-3alpha,7alpha-Dihydroxy-5beta-cholestanoyl-CoA <=> (24E)-3alpha,7alpha-Dihydroxy-5beta-cholest-24-enoyl-CoA. (25S)-3alpha,7alpha-Dihydroxy-5beta-cholestanoyl-CoA + Acceptor <=> (24E)-3alpha,7alpha-Dihydroxy-5beta-cholest-24-enoyl-CoA + Reduced acceptor (R08740, EC 1.17.99.3). Catalysed by 3alpha,7alpha,12alpha-trihydroxy-5beta-cholestanoyl-CoA 24-hydroxylase: 129704474.
6. (24E)-3alpha,7alpha-Dihydroxy-5beta-cholest-24-enoyl-CoA <=> (24R,25R)-3alpha,7alpha,24-Trihydroxy-5beta-cholestanoyl-CoA. (24E)-3alpha,7alpha-Dihydroxy-5beta-cholest-24-enoyl-CoA + H2O <=> (24R,25R)-3alpha,7alpha,24-Trihydroxy-5beta-cholestanoyl-CoA (R04809, EC 4.2.1.107). Catalysed by (3R)-3-hydroxyacyl-CoA dehydrogenase / 3a,7a,12a-trihydroxy-5b-cholest-24-enoyl-CoA hydratase / enoyl-CoA hydratase 2: hsd17b4.
7. (24R,25R)-3alpha,7alpha,24-Trihydroxy-5beta-cholestanoyl-CoA <=> 3alpha,7alpha-Dihydroxy-5beta-24-oxocholestanoyl-CoA. (24R,25R)-3alpha,7alpha,24-Trihydroxy-5beta-cholestanoyl-CoA + NAD+ <=> 3alpha,7alpha-Dihydroxy-5beta-24-oxocholestanoyl-CoA + NADH + H+ (R04810, EC 1.1.1.-). Catalysed by (3R)-3-hydroxyacyl-CoA dehydrogenase / 3a,7a,12a-trihydroxy-5b-cholest-24-enoyl-CoA hydratase / enoyl-CoA hydratase 2: hsd17b4.
8. 3alpha,7alpha-Dihydroxy-5beta-24-oxocholestanoyl-CoA <=> Chenodeoxycholoyl-CoA. Propanoyl-CoA + Chenodeoxycholoyl-CoA <=> CoA + 3alpha,7alpha-Dihydroxy-5beta-24-oxocholestanoyl-CoA (R04811, EC 2.3.1.176). Catalysed by sterol carrier protein 2: scp2a.

## NAD biosynthesis, tryptophan => quinolinate => NAD (module M00912, complete in this genome)
1. L-Tryptophan <=> L-Formylkynurenine. L-Tryptophan + Oxygen <=> L-Formylkynurenine (R00678, EC 1.13.11.11, 1.13.11.52). Catalysed by tryptophan 2,3-dioxygenase: 129703319; indoleamine 2,3-dioxygenase: ido1 (129713216).
2. L-Formylkynurenine <=> L-Kynurenine. L-Formylkynurenine + H2O <=> Formate + L-Kynurenine (R01959, EC 3.5.1.9). Catalysed by arylformamidase: afmid (129708225).
3. L-Kynurenine <=> 3-Hydroxy-L-kynurenine. L-Kynurenine + Oxygen + NADPH + H+ <=> 3-Hydroxy-L-kynurenine + NADP+ + H2O (R01960, EC 1.14.13.9). Catalysed by kynurenine 3-monooxygenase: 129699613.
